Purine catabolism in Staphylococcus aureus M1405
Subsystem of AGORA2 Staphylococcus aureus M1405, a genome-scale metabolic model of Staphylococcus aureus M1405, version 2.01. It holds 10 reactions and 9 genes.

reaction | equation | compartment | EC | gene rule | PMID
5AIZCDC: 5aizc decarboxylase | 5-amino-1-(5-phospho-D-ribosyl)imidazole-4-carboxylate + H+ -> 5-amino-1-(5-phospho-D-ribosyl)imidazole + CO2 | cytosol | 4.1.1.21 | (WWQ_RS08865 and WWQ_RS08870) or WWQ_RS08870 or WWQ_RS08865 | -
ADNUC: adenosine hydrolase | Adenosine + H2O -> Adenine + D-ribose | cytosol | 3.2.2.8 | WWQ_RS05010 | -
PUNP2: Purine-Nucleoside Phosphorylase (Deoxyadenosine) | 2-deoxyadenosine + phosphate <-> 2-Deoxy-D-ribose 1-phosphate + Adenine | cytosol | 2.4.2.1 | WWQ_RS04490 or WWQ_RS14480 | -
PUNP4: Purine-Nucleoside Phosphorylase (Deoxyguanosine) | Deoxyguanosine + phosphate <-> 2-Deoxy-D-ribose 1-phosphate + Guanine | cytosol | 2.4.2.1, 2.4.2.4 | WWQ_RS04490 or WWQ_RS14480 | -
PUNP6: Purine-Nucleoside Phosphorylase (Deoxyinosine) | Deoxyinosine + phosphate <-> 2-Deoxy-D-ribose 1-phosphate + Hypoxanthine | cytosol | 2.4.2.1, 2.4.2.4 | WWQ_RS14480 or WWQ_RS04490 | -
PUNP5: Purine-Nucleoside Phosphorylase (Inosine) | Inosine + phosphate <-> Hypoxanthine + alpha-D-Ribose 1-phosphate | cytosol | 2.4.2.1, 2.4.2.15 | WWQ_RS14480 or WWQ_RS04490 | -
PUNP3: Purine-Nucleoside Phosphorylase (Guanosine) | Guanosine + phosphate <-> Guanine + alpha-D-Ribose 1-phosphate | cytosol | 2.4.2.1, 2.4.2.15 | WWQ_RS14480 or WWQ_RS04490 | -
NTD11: 5-Nucleotidase (IMP) | H2O + IMP -> Inosine + phosphate | cytosol | 3.1.3.5, 3.1.3.99 | WWQ_RS17420 | -
XPPT: xanthine phosphoribosyltransferase | 5-Phospho-alpha-D-ribose 1-diphosphate + Xanthine -> Diphosphate + Xanthosine 5-phosphate | cytosol | 2.4.2.22, 2.4.2.8 | 1169276.3.332.peg | -
XPPTr: Xanthine phosphoribosyltransferase, reversible | Diphosphate + Xanthosine 5-phosphate <-> 5-Phospho-alpha-D-ribose 1-diphosphate + Xanthine | cytosol | 2.4.2.22, 2.4.2.8 | WWQ_RS06175 or WWQ_RS05695 | -